# Benzoate degradation - Escherichia coli DH1
KEGG pathway edj00362
Organism: Escherichia coli DH1 (Prokaryotes > Bacteria > Enterobacteria > Escherichia)
Projected from a reference pathway through KEGG orthologs, so not all of it need apply to this organism.
Class: Metabolism > Xenobiotics biodegradation and metabolism

Reactions:
* 2-Hydroxy-2,4-pentadienoate => 4-Hydroxy-2-oxopentanoate. 2-Hydroxy-2,4-pentadienoate + H2O <=> 4-Hydroxy-2-oxopentanoate (R02601, EC 4.2.1.80). Catalysed by 2-keto-4-pentenoate hydratase: mhpD (ECDH1ME8569_0337).
* 4-Hydroxy-2-oxopentanoate => Acetaldehyde + Pyruvate. Acetaldehyde + Pyruvate <=> 4-Hydroxy-2-oxopentanoate (R00750, EC 4.1.3.39). Catalysed by 4-hydroxy 2-oxovalerate aldolase: mhpE (ECDH1ME8569_0339).
* Acetaldehyde <=> Acetyl-CoA. Acetaldehyde + CoA + NAD+ <=> Acetyl-CoA + NADH + H+ (R00228, EC 1.2.1.10). Catalysed by acetaldehyde dehydrogenase: mhpF (ECDH1ME8569_0338).
* 2-Hydroxymuconate <=> gamma-Oxalocrotonate (R03966, EC 5.3.2.6). Catalysed by 4-oxalocrotonate tautomerase: pptA (ECDH1ME8569_1404).
* 3-Oxoadipyl-CoA => Succinyl-CoA + Acetyl-CoA. Succinyl-CoA + Acetyl-CoA <=> CoA + 3-Oxoadipyl-CoA (R00829, EC 2.3.1.16). Catalysed by acetyl-CoA acyltransferase: fadI (ECDH1ME8569_2280), fadA (ECDH1ME8569_3722).
* 3-Hydroxypimeloyl-CoA => 3-Oxopimeloyl-CoA. 3-Hydroxypimeloyl-CoA + NAD+ <=> 3-Oxopimeloyl-CoA + NADH + H+ (R05305, EC 1.1.1.35). Catalysed by 3-hydroxyacyl-CoA dehydrogenase / enoyl-CoA hydratase / 3-hydroxybutyryl-CoA epimerase: fadJ (ECDH1ME8569_2279); 3-hydroxyacyl-CoA dehydrogenase / enoyl-CoA hydratase / 3-hydroxybutyryl-CoA epimerase / enoyl-CoA isomerase: fadB (ECDH1ME8569_3723).
* 3-Oxopimeloyl-CoA => Glutaryl-CoA. 3-Oxopimeloyl-CoA + CoA <=> Glutaryl-CoA + Acetyl-CoA (R05586, EC 2.3.1.16). Catalysed by acetyl-CoA acyltransferase: fadI, fadA.
* Crotonoyl-CoA => (S)-3-Hydroxybutanoyl-CoA. (S)-3-Hydroxybutanoyl-CoA <=> Crotonoyl-CoA + H2O (R03026, EC 4.2.1.17). Catalysed by enoyl-CoA hydratase: paaF (ECDH1ME8569_1337); 3-hydroxyacyl-CoA dehydrogenase / enoyl-CoA hydratase / 3-hydroxybutyryl-CoA epimerase: fadJ; 3-hydroxyacyl-CoA dehydrogenase / enoyl-CoA hydratase / 3-hydroxybutyryl-CoA epimerase / enoyl-CoA isomerase: fadB.
* (S)-3-Hydroxybutanoyl-CoA => Acetoacetyl-CoA. (S)-3-Hydroxybutanoyl-CoA + NADP+ <=> Acetoacetyl-CoA + NADPH + H+ (R01976, EC 1.1.1.157). Catalysed by 3-hydroxybutyryl-CoA dehydrogenase: paaH (ECDH1ME8569_1339).
* Acetoacetyl-CoA => Acetyl-CoA. 2 Acetyl-CoA <=> CoA + Acetoacetyl-CoA (R00238, EC 2.3.1.16, 2.3.1.9). Catalysed by acetyl-CoA C-acetyltransferase: atoB (ECDH1ME8569_2159), yqeF (ECDH1ME8569_2751); acetyl-CoA acyltransferase: fadI, fadA.
